One subsystem of 1206730.4 (emmamglass/ProbioticsAndWomensHealth), a genome-scale metabolic model of Nocardia higoensis NBRC 100133: 5 reactions and 22 genes.
The model file names no subsystems; reactions are grouped by the subsystem or pathway that their identifiers have in BiGG, VMH, KEGG or MetaCyc, so a group may be only a fragment of its pathway.
Identifiers like nbr:O3I_029205 are KEGG genes, often of other species, which seem to stand in for this genome's matching genes.

1. tamoxifen,NADPH:oxygen oxidoreductase (N-oxide-forming), EC 1.14.13.8
   Tamoxifen + NADPH + O2 <-> Tamoxifen N-oxide + H2O + NADP  (cytosol)
   Genes: nbr:O3I_029205 or ctm:Cabther_A1547

2. 2-phenyl-1,3-propanediol monocarbamate:NAD+ oxidoreductase, EC 1.1.1.1
   2-Phenyl-1,3-propanediol monocarbamate + NAD <-> 3-Carbamoyl-2-phenylpropionaldehyde + NADH + H+  (cytosol)
   Genes: hya:HY04AAS1_1631 or nfa:NFA_38820 or nfa:NFA_22650 or paus:NCTC13651_01146 or msm:MSMEG_6616 or nfr:ERS450000_05423 or nfr:ERS450000_01215 or btk:BT9727_0165 or rpb:RPB_1148 or nfa:NFA_16040 or hma:pNG7278 or gob:Gobs_1778 or ddh:Desde_3570 or nfa:NFA_35090 or mcht:MCHIJ_01970

3. 4-hydroxy-5-phenyltetrahydro-1,3-oxazin-2-one:NAD+ oxidoreductase, EC 1.1.1.1
   4-Hydroxy-5-phenyltetrahydro-1,3-oxazin-2-one + NAD -> 5-Phenyl-1,3-oxazinane-2,4-dione + NADH + H+  (cytosol)
   Genes: hya:HY04AAS1_1631 or nfa:NFA_38820 or nfa:NFA_22650 or paus:NCTC13651_01146 or msm:MSMEG_6616 or nfr:ERS450000_05423 or nfr:ERS450000_01215 or btk:BT9727_0165 or rpb:RPB_1148 or nfa:NFA_16040 or hma:pNG7278 or gob:Gobs_1778 or ddh:Desde_3570 or nfa:NFA_35090 or mcht:MCHIJ_01970

4. alcophosphamide:NAD+ oxidoreductase, EC 1.1.1.1
   Aldophosphamide + NADH + H+ <-> Alcophosphamide + NAD  (cytosol)
   Genes: hya:HY04AAS1_1631 or nfa:NFA_38820 or nfa:NFA_22650 or paus:NCTC13651_01146 or msm:MSMEG_6616 or nfr:ERS450000_05423 or nfr:ERS450000_01215 or btk:BT9727_0165 or rpb:RPB_1148 or nfa:NFA_16040 or hma:pNG7278 or gob:Gobs_1778 or ddh:Desde_3570 or nfa:NFA_35090 or mcht:MCHIJ_01970

5. 4-Glutathionyl Cyclophosphamide Hydrolase, EC 2.5.1.18
   GSH + Aldophosphamide <-> 4-Glutathionyl cyclophosphamide + H2O  (cytosol)
   Genes: app:CAP2UW1_3233 or bbt:BBta_6889 or dja:HY57_09920 or abs:AZOBR_p1130155 or cgc:Cyagr_0204

Subsystem: Drug metabolism - cytochrome P450